One subsystem of AGORA2 Streptococcus intermedius F0395, a genome-scale metabolic model of Streptococcus intermedius F0395, version 2.01: 4 reactions and 2 genes.

1. Chloramphenicol Microbiota nitroreduction
   Chloramphenicol + H+ + NADPH ⇌ H2O + NADP+ + Nitrosochloramphenicol  (cytosol)
   Genes: 857292.4.204.peg

2. Clonazepam Microbiota nitroreduction
   Clonazepam + 3 H+ + 3 NADPH ⇌ 7-Aminoclonazepam + 2 H2O + 3 NADP+  (cytosol)
   Genes: 857292.4.204.peg

3. Cytidine Deaminase (Gemcitabine)
   Gemcitabine + H2O + H+ → 2,2-Difluorodeoxyuridine + Ammonium  (cytosol)
   Genes: 857292.4.474.peg

4. Nitrazepam Microbiota nitroreduction
   3 H+ + 3 NADPH + Nitrazepam, Benzalin, Neozepam ⇌ 7-Amino Nitrozepam + 2 H2O + 3 NADP+  (cytosol)
   Genes: 857292.4.204.peg

Genes: 857292.4.204.peg, 857292.4.474.peg

Subsystem: Drug metabolism